GCA_000024265.1 (dienerlab/2026_strain_course): pyruvate decarboxylation to acetyl CoA
Organism: an organism or community that the file does not name
8 reactions and 2 genes.

1. pyruvate:thiamin diphosphate acetaldehydetransferase (decarboxylating), EC 2.2.1.6
   H+ + Pyruvate + TPP -> CO2 + 2-Hydroxyethyl-ThPP  (cytosol)
   Genes: CP001726_1_1873

2. pyruvate:NAD+ 2-oxidoreductase (CoA-acetylating), EC 1.8.1.4
   Pyruvate + NAD + CoA -> CO2 + NADH + Acetyl-CoA  (cytosol)

3. glycine synthase, EC 1.8.1.4
   NAD + Glycine + Tetrahydrofolate -> CO2 + NH3 + NADH + 5-10-Methylenetetrahydrofolate  (cytosol)

4. Dihydrolipoamide:NAD+ oxidoreductase, EC 1.8.1.4
   NAD + Dihydrolipoamide <-> H+ + NADH + Lipoamide  (cytosol)
   Genes: CP001726_1_209

5. 2-oxoadipate dehydrogenase complex, EC 1.8.1.4
   H+ + NAD + CoA + 2-Oxoadipate -> CO2 + NADH + Glutaryl-CoA  (cytosol)
   Genes: CP001726_1_209

6. dihydrolipoylprotein:NAD+ oxidoreductase, EC 1.8.1.4
   NAD + Dihydrolipolprotein <-> H+ + NADH + Lipoylprotein  (cytosol)
   Genes: CP001726_1_209

7. 2-Oxoglutarate dehydrogenase complex, EC 1.8.1.4
   NAD + CoA + 2-Oxoglutarate -> CO2 + NADH + Succinyl-CoA  (cytosol)
   Genes: CP001726_1_209

8. enzyme N6-(dihydrolipoyl)lysine:NAD+ oxidoreductase, EC 1.8.1.4
   NAD + Dihydrolipoamide-E <-> H+ + NADH + Enzyme N6-(lipoyl)lysine  (cytosol)
   Genes: CP001726_1_209